E. coli iJR904 (bioasp/meneco-pp): genome-scale metabolic model of an organism or community that the file does not name
File 1211.sbml in the GitHub repository bioasp/meneco-pp.

The model has 1869 reactions, 1967 metabolites and 0 genes. Metabolites by compartment: cytosol 951, periplasm 418, boundary 299, extraorganism 299.
The model file names no subsystems; reactions are grouped by the subsystem or pathway that their identifiers have in BiGG, VMH, KEGG or MetaCyc, so a group may be only a fragment of its pathway.

Subsystems (reactions, genes):
- Transport, Inner Membrane: 221, 0
- Transport, Outer Membrane Porin: 198, 0
- Glycerophospholipid metabolism: 180, 0
- Exchange/demand reaction: 157, 0
- Alternate Carbon Metabolism: 135, 0
- Cofactor and Prosthetic Group Biosynthesis: 123, 0
- Cell Envelope Biosynthesis: 117, 0
- Nucleotide Salvage Pathway: 101, 0
- Exchange and demand reactions: 90, 0
- Inorganic Ion Transport and Metabolism: 85, 0
- Lipopolysaccharide Biosynthesis / Recycling: 55, 0
- Oxidative Phosphorylation: 39, 0
- Arginine and proline metabolism: 34, 0
- Murein Recycling: 30, 0
- Transport, Outer Membrane: 28, 0
- Membrane Lipid Metabolism: 25, 0
- Purine and Pyrimidine Biosynthesis: 19, 0
- Glycolysis / Gluconeogenesis: 18, 0
- Tyrosine, Tryptophan, and Phenylalanine Metabolism: 17, 0
- tRNA charging: 16, 0
- Valine, leucine, and isoleucine metabolism: 14, 0
- Reactions with no subsystem: 14, 0
- Methionine Metabolism: 13, 0
- Nitrogen metabolism: 12, 0
- Threonine and Lysine Metabolism: 12, 0
- Glycine and Serine Metabolism: 12, 0
- Citric Acid Cycle: 11, 0
- Murein Biosynthesis: 10, 0
- Histidine metabolism: 9, 0
- Pyruvate metabolism: 7, 0
- Cysteine Metabolism: 7, 0
- Pentose phosphate pathway: 7, 0
- Methylglyoxal Metabolism: 6, 0
- Alanine and Aspartate Metabolism: 6, 0
- Folate Metabolism: 6, 0
- Glutamate metabolism: 5, 0
- Anaplerotic Reactions: 5, 0
- Transport: 4, 0
- Transport, periplasmatic: 4, 0
- Glyoxylate Metabolism: 4, 0
- Glycine, serine, alanine, and threonine metabolism: 2, 0
- Alternate Carbon: 1, 0
- Alternate Carbon and Nitrogen source, Amines and Polyamines Metabolism: 1, 0
- ROS Detoxification: 1, 0
- Sulfite metabolism: 1, 0
- Butanoate metabolism: 1, 0
- Fatty acid oxidation: 1, 0
- Ubiquinone and other terpenoid-quinone biosynthesis: 1, 0
- Biomass and maintenance functions: 1, 0
- Selenoamino acid metabolism: 1, 0
- Cofactor and Prosthetic Group Metabolism: 1, 0
- Nucleotides and nucleic acids: 1, 0